One subsystem of Klebsiella_pneumoniae_subsp._pneumoniae_HS11286_Metacyc (JunGeng/Microbiota-D3), a genome-scale metabolic model of Klebsiella pneumoniae subsp. pneumoniae HS11286: 9 reactions and 10 genes.

1. 1-deoxy-D-xylulose-5-phosphate synthase;1-deoxy-D-xylulose 5-phosphate synthase;1-deoxyxylulose-5-phosphate synthase, EC 2.2.1.7
   D-glyceraldehyde 3-phosphate + H+ + pyruvate -> CO2 + 1-deoxy-D-xylulose 5-phosphate  (system)
   Genes: KPHS_11120 or KPHS_14350 or KPHS_16590

2. 1-deoxy-D-xylulose 5-phosphate reductoisomerase;1-deoxy-D-ribulose 5-phosphate reductoisomerase, EC 1.1.1.267
   2-C-methyl-D-erythritol 4-phosphate + NADP+ <-> 1-deoxy-D-xylulose 5-phosphate + NADPH + H+  (system)
   Genes: KPHS_09200

3. 2-C-methyl-D-erythritol 4-phosphate cytidylyltransferase;4-diphosphocytidyl-2C-methyl-D-erythritol synthase, EC 2.7.7.60
   2-C-methyl-D-erythritol 4-phosphate + CTP + H+ -> 4-(cytidine 5'-diphospho)-2-C-methyl-D-erythritol + diphosphate  (system)
   Genes: KPHS_41840

4. 4-(cytidine 5'-diphospho)-2-C-methyl-D-erythritol kinase;4-diphosphocytidyl-2-C-methyl-D-erythritol kinase, EC 2.7.1.148
   4-(cytidine 5'-diphospho)-2-C-methyl-D-erythritol + ATP -> 2-phospho-4-(cytidine 5'-diphospho)-2-C-methyl-D-erythritol + ADP + H+  (system)
   Genes: KPHS_32360

5. 2-C-methyl-D-erythritol 2,4-cyclodiphosphate synthase;2C-methyl-D-erythritol 2,4-cyclodiphosphate synthase, EC 4.6.1.12
   2-phospho-4-(cytidine 5'-diphospho)-2-C-methyl-D-erythritol -> 2-C-methyl-D-erythritol-2,4-cyclodiphosphate + CMP  (system)
   Genes: KPHS_41830

6. 1-hydroxy-2-methyl-2-(E)-butenyl 4-diphosphate synthase, EC 1.17.7.3
   2-C-methyl-D-erythritol-2,4-cyclodiphosphate + Reduced-flavodoxins -> (E)-4-hydroxy-3-methylbut-2-en-1-yl diphosphate + Oxidized-flavodoxins + H+ + H2O  (system)
   Genes: KPHS_39170

7. isopentenyl-diphosphate:NAD(P)+ oxidoreductase, EC 1.17.7.4
   (E)-4-hydroxy-3-methylbut-2-en-1-yl diphosphate + 2 H+ + 2 Reduced-ferredoxins -> isopentenyl diphosphate + 2 Oxidized-ferredoxins + H2O  (system)
   Genes: KPHS_07340

8. isopentenyl-diphosphate Delta-isomerase;isopentenyl-diphosphate delta-isomerase;isopentenyl diphosphate isomerase;isopentenyl pyrophosphate isomerase;IPP isomerase, EC 5.3.3.2
   isopentenyl diphosphate <-> dimethylallyl diphosphate  (system)
   Genes: KPHS_43850

9. dimethylallyl-diphosphate:NAD(P)+ oxidoreductase, EC 1.17.7.4
   (E)-4-hydroxy-3-methylbut-2-en-1-yl diphosphate + 2 H+ + 2 Reduced-ferredoxins -> dimethylallyl diphosphate + 2 Oxidized-ferredoxins + H2O  (system)
   Genes: KPHS_07340

Genes: KPHS_07340, KPHS_43850, KPHS_39170, KPHS_41830, KPHS_11120, KPHS_14350, KPHS_16590, KPHS_09200, KPHS_41840, KPHS_32360

Subsystem: methylerythritol phosphate pathway I